One subsystem of AGORA2 Klebsiella pneumoniae ATCC BAA 2146, a genome-scale metabolic model of Klebsiella pneumoniae ATCC BAA 2146, version 2.01: 38 reactions and 98 genes.
Reactions are grouped by the subsystem they have in other AGORA2 strains.

- H2O + Salicin 6-phosphate => 2-(Hydroxymethyl)phenol + D-Glucose 6-phosphate in the cytoplasm. 6-phospho-beta-glucosidase (EC 3.2.1.86), encoded by G000_RS18925 or WP_004148093.1 or WP_002895865.1 or G000_RS13265 or WP_002886908.1 or G000_RS02450 or WP_002913829.1 or WP_004143438.1 or G000_RS21495 or WP_002916322.1 or WP_002914881.1 or WP_002914970.1 or G000_RS12040 or WP_004200485.1 or G000_RS09225 or WP_002901977.1.
- D-Glucose 6-phosphate <=> beta-D-glucose 6-phosphate in the cytoplasm. alpha-D-Glucose 6-phosphate ketol-isomerase (EC 5.3.1.9), encoded by WP_002884631.1 or G000_RS03610.
- beta-D-glucose 6-phosphate <=> D-Fructose 6-phosphate in the cytoplasm. beta-D-Glucose 6-phosphate ketol-isomerase (EC 5.3.1.9), encoded by G000_RS03610 or WP_002884631.1.
- ATP + D-Fructose 6-phosphate => ADP + D-Fructose 1,6-bisphosphate + H+ in the cytoplasm. Phosphofructokinase (EC 2.7.1.11), encoded by 1263871.3.2493_23.peg or 1263871.3.4688_22.peg or 1263871.3.4719_22.peg.
- D-Fructose 1,6-bisphosphate <=> Dihydroxyacetone phosphate + Glyceraldehyde 3-phosphate in the cytoplasm. Fructose-Bisphosphate Aldolase (EC 4.1.2.13), encoded by 1263871.3.2897_4.peg or 1263871.3.3774_5.peg or 1263871.3.609_5.peg.
- Dihydroxyacetone phosphate <=> Glyceraldehyde 3-phosphate in the cytoplasm. Triose-Phosphate Isomerase (EC 5.3.1.1), encoded by 1263871.3.4506_45.peg.
- Glyceraldehyde 3-phosphate + NAD+ + phosphate <=> 3-Phospho-D-glyceroyl phosphate + H+ + NADH in the cytoplasm. Glyceraldehyde-3-Phosphate Dehydrogenase (EC 1.2.1.12, 1.2.1.59), no gene assigned.
- 3-Phospho-D-glyceroyl phosphate + H2O => 3-Phospho-D-glycerate + H+ + phosphate in the cytoplasm. Acylphosphatase (EC 3.6.1.7), encoded by G000_RS20540.
- 3-Phospho-D-glycerate + ATP <=> 3-Phospho-D-glyceroyl phosphate + ADP in the cytoplasm. Phosphoglycerate Kinase (EC 2.7.2.3), encoded by 1263871.3.3775_30.peg.
- 3-Phospho-D-glyceroyl phosphate <=> 2,3-bisphosphonato-D-glycerate(5-) + H+ in the cytoplasm. Diphosphoglyceromutase (EC 5.4.2.4), encoded by G000_RS01035.
- Glyceraldehyde 3-phosphate + NADP+ + phosphate <=> 3-Phospho-D-glyceroyl phosphate + H+ + NADPH in the cytoplasm. D-Glyceraldehyde-3-phosphate:NADP+ oxidoreductase(phosphorylating) (EC 1.2.1.13, 1.2.1.59), encoded by 1263871.3.28_12.peg.
- D-Glycerate 2-phosphate <=> 3-Phospho-D-glycerate in the cytoplasm. Phosphoglycerate Mutase (EC 5.4.2.1, 5.4.2.11, 5.4.2.12), encoded by 1263871.3.1099_33.peg or 1263871.3.111_33.peg or 1263871.3.2073_33.peg or 1263871.3.4456_34.peg.
- D-Fructose 1,6-bisphosphate + H2O => D-Fructose 6-phosphate + phosphate in the cytoplasm. Fructose-Bisphosphatase (EC 3.1.3.11), encoded by 1263871.3.4502_10.peg or 1263871.3.5104_8.peg.
- D-Glucose 6-phosphate <=> D-Fructose 6-phosphate in the cytoplasm. Glucose-6-Phosphate Isomerase (EC 5.3.1.9), encoded by 1263871.3.4889_27.peg.
- D-Glucose 1-phosphate <=> D-Glucose 6-phosphate in the cytoplasm. Phosphoglucomutase (EC 5.4.2.2, 5.4.2.5, 5.4.2.8), encoded by G000_RS22155.
- H2O + Salicin 6-phosphate => 2-(Hydroxymethyl)phenol + beta-D-glucose 6-phosphate in the cytoplasm. Salicin 6 phosphate glucohydrolase (EC 3.2.1.86), encoded by G000_RS10560 or WP_002916322.1 or WP_002914881.1 or WP_002914970.1 or WP_004200485.1 or G000_RS12040 or G000_RS09225 or WP_002901977.1 or WP_004148093.1 or WP_002895865.1 or G000_RS13265 or G000_RS18925 or WP_002886908.1 or G000_RS02450 or WP_002913829.1 or WP_004143438.1 or G000_RS21495 or WP_002914881.1 or WP_002914970.1 or WP_002916322.1 or WP_004200485.1 or G000_RS12040 or WP_002901977.1 or G000_RS09225 or WP_002886908.1 or G000_RS18925 or G000_RS13265 or WP_004148093.1 or WP_002895865.1 or G000_RS21495 or G000_RS02450 or WP_002913829.1 or WP_004143438.1.
- Arbutin 6-phosphate + H2O => D-Glucose 6-phosphate + Hydroquinone in the cytoplasm. Arbutin 6-phosphate glucohydrolase (EC 3.2.1.86), encoded by WP_002916322.1 or WP_002914881.1 or WP_002914970.1 or G000_RS12040 or WP_004200485.1 or WP_002901977.1 or G000_RS09225 or G000_RS18925 or WP_004148093.1 or WP_002895865.1 or G000_RS13265 or WP_002886908.1 or G000_RS02450 or WP_002913829.1 or WP_004143438.1 or G000_RS21495.
- Arbutin 6-phosphate + H2O => beta-D-glucose 6-phosphate + Hydroquinone in the cytoplasm. Arbutin 6-phosphate glucohydrolase (EC 3.2.1.86), encoded by G000_RS10560 or WP_002916322.1 or WP_002914970.1 or WP_002914881.1 or G000_RS09225 or WP_002901977.1 or WP_004200485.1 or G000_RS12040 or WP_004148093.1 or G000_RS13265 or WP_002895865.1 or G000_RS18925 or WP_002886908.1 or WP_002913829.1 or WP_004143438.1 or G000_RS02450 or G000_RS21495 or G000_RS18925 or WP_004148093.1 or WP_002895865.1 or G000_RS13265 or WP_002886908.1 or G000_RS02450 or WP_002913829.1 or WP_004143438.1 or G000_RS21495 or WP_002916322.1 or WP_002914881.1 or WP_002914970.1 or G000_RS12040 or WP_004200485.1 or WP_002901977.1 or G000_RS09225.
- Ethanol + NAD+ <=> Acetaldehyde + H+ + NADH in the cytoplasm. alcohol dehydrogenase (ethanol) (EC 1.1.1.1, 1.1.1.71), encoded by G000_RS16050 or WP_004151427.1 or G000_RS06215 or G000_RS05435 or WP_002904422.1 or WP_004217197.1 or G000_RS18030 or G000_RS16860 or WP_004177639.1 or WP_002901714.1 or G000_RS02260 or WP_002901258.1 or G000_RS15145 or WP_004173216.1 or WP_004177639.1 or G000_RS02260 or WP_002901714.1 or G000_RS15145 or WP_002901258.1 or WP_004173216.1 or WP_004151427.1 or G000_RS16050 or G000_RS06215 or G000_RS05435 or WP_002904422.1 or WP_004217197.1 or G000_RS18030 or G000_RS16860.
- Acetaldehyde + H2O + NAD+ => Acetate + 2 H+ + NADH in the cytoplasm. Aldehyde Dehydrogenase (Acetaldehyde, NAD) (EC 1.2.1.3, 1.2.1.5), encoded by G000_RS23085 or WP_004151779.1 or G000_RS10870 or WP_004151035.1 or WP_004151568.1 or WP_004152003.1 or WP_004150814.1 or WP_002915818.1 or G000_RS09085 or WP_002901243.1 or WP_014342931.1.
- Acetate + ATP + CoA => Acetyl-CoA + AMP + Diphosphate in the cytoplasm. Acetyl Coenzyme A Synthetase (EC 6.2.1.1), encoded by WP_002885145.1 or G000_RS03275.
- S-Acetyldihydrolipoamide + CoA <=> Acetyl-CoA + dihydrolipoamide in the cytoplasm. pyruvate dehydrogenase (dihydrolipoamide) reversible (EC 2.3.1.12), encoded by G000_RS26145 or G000_RS25400.
- dihydrolipoamide + NAD+ => H+ + lipoamide + NADH in the cytoplasm. pyruvate dehydrogenase (dihydrolipoamide dehydrogenase) (EC 1.8.1.4), encoded by G000_RS25405 or WP_004151782.1.
- Acetaldehyde + Thiamine diphosphate <=> Hydroxy ethyl Thiamin diphosphate in the cytoplasm. Thiamin diphosphate carboxylase, encoded by G000_RS12450 or G000_RS12450.
- D-Glyceraldehyde + H2O + NAD+ => D-glycerate + 2 H+ + NADH in the cytoplasm. aldehyde dehydrogenase D glyceraldehyde NAD, encoded by WP_004152003.1 or WP_004150814.1 or WP_004151568.1 or WP_004151035.1 or WP_004151779.1 or G000_RS10870 or G000_RS23085 or WP_014342931.1 or WP_002901243.1 or G000_RS09085 or WP_002915818.1.
- 6-Phospho-beta-D-glucosyl-(1,4)-D-glucose + H2O => D-Glucose 6-phosphate + D-glucose in the cytoplasm. 6-phospho-beta-glucosidase (EC 3.2.1.86), encoded by WP_004200485.1 or G000_RS12040 or WP_002901977.1 or G000_RS09225 or WP_002916322.1 or WP_002914881.1 or WP_002914970.1 or G000_RS02450 or WP_002913829.1 or WP_004143438.1 or G000_RS21495 or G000_RS13265 or WP_004148093.1 or WP_002895865.1 or G000_RS18925 or WP_002886908.1 or WP_002913829.1 or WP_004143438.1 or G000_RS02450 or G000_RS21495 or G000_RS18925 or WP_004148093.1 or WP_002895865.1 or G000_RS13265 or WP_002886908.1 or WP_002901977.1 or G000_RS09225 or G000_RS12040 or WP_004200485.1 or WP_002916322.1 or WP_002914970.1 or WP_002914881.1.
- beta D-glucose <=> D-glucose in the cytoplasm. aldose 1-epimerase (glucose), reversible (EC 5.1.3.3), encoded by WP_002914015.1 or G000_RS21890 or G000_RS21875.
- ATP + D-glucose => ADP + D-Glucose 6-phosphate + H+ in the cytoplasm. Hexokinase (D-Glucose:ATP) (EC 2.7.1.1, 2.7.1.2), encoded by G000_RS04620 or G000_RS12460 or WP_002913377.1.
- D-Glycerate 2-phosphate <=> H2O + Phosphoenolpyruvate in the cytoplasm. Enolase (EC 4.2.1.11), encoded by 1263871.3.3553_3.peg.
- ADP + H+ + Phosphoenolpyruvate => ATP + Pyruvate in the cytoplasm. Pyruvate Kinase (EC 2.7.1.40), encoded by 1263871.3.2439_36.peg or 1263871.3.2693_36.peg.
- L-lactate + NAD+ <=> H+ + NADH + Pyruvate in the cytoplasm. L-Lactate Dehydrogenase (EC 1.1.1.27), encoded by G000_RS18010 or WP_002904491.1 or G000_RS05810 or G000_RS15430 or G000_RS05810 or G000_RS15430 or WP_002904491.1 or G000_RS18010.
- ATP + H2O + Pyruvate => AMP + 2 H+ + Phosphoenolpyruvate + phosphate in the cytoplasm. phosphoenolpyruvate synthase (EC 2.7.9.2), encoded by G000_RS15345 or WP_002909055.1.
- ATP + D-Fructose 1-phosphate => ADP + D-Fructose 1,6-bisphosphate + H+ in the cytoplasm. fructose-1-phosphate kinase (EC 2.7.1.56), encoded by ((WP_002912941.1 or WP_002917970.1 or G000_RS13155) and unknown gene) or G000_RS21885 or WP_002895144.1.
- D-Glucose 1-phosphate + H2O => D-glucose + phosphate in the cytoplasm. Glucose-1-phosphatase, irreversible, encoded by G000_RS20320.
- ATP + D-Glucose 1-phosphate + H+ => ADP alpha-D-glucoside(2-) + Diphosphate in the cytoplasm. glucose-1-phosphate adenylyltransferase (EC 2.7.7.27), encoded by unknown gene and (G000_RS06580 or WP_002920566.1).
- ATP + beta D-glucose => ADP + beta-D-glucose 6-phosphate + H+ in the cytoplasm. ATPD-glucose 6-phosphotransferase (EC 2.7.1.1), encoded by G000_RS12460 or WP_002913377.1 or G000_RS04620.
- 3-Phospho-D-erythronate <=> H2O + Phosphoenol-4-deoxy-3-tetrulosonate in the cytoplasm. 3-Phospho-D-erythronate hydro-lyase, encoded by WP_004151109.1 or G000_RS12855.
- ATP + D-Tagatose 6-phosphate => ADP + H+ + D-Tagatose 1,6-biphosphate in the cytoplasm. Phosphofructokinase (EC 2.7.1.11), encoded by (unknown gene and (WP_002917970.1 or WP_002912941.1 or G000_RS13155)) or G000_RS04650 or G000_RS04495 or WP_004898981.1 or G000_RS21885 or WP_002895144.1.

Subsystem: Glycolysis/gluconeogenesis